1293598.4 (emmamglass/ProbioticsAndWomensHealth): Starch and sucrose metabolism
Organism: Lacticaseibacillus saniviri JCM 17471 = DSM 24301
17 reactions and 28 genes.
The model file names no subsystems; reactions are grouped by the subsystem or pathway that their identifiers have in BiGG, VMH, KEGG or MetaCyc, so a group may be only a fragment of its pathway.
Identifiers like saci:Sinac_5757 are KEGG genes, often of other species, which seem to stand in for this genome's matching genes.

reaction | equation | compartment | EC | gene rule | PMID
beta-D-Glucose 1-phosphate 1,6-phosphomutase | beta-D-Glucose 1-phosphate <=> beta-D-Glucose 6-phosphate | cytosol | 5.4.2.6 | saci:Sinac_5757 or spat:A0O21_02840 or lamy:B1745_06765 | -
R06088 | H2O + Sucrose <=> FRUCTOSE + ALPHA-D-GLUCOSE | cytosol | 3.2.1.20, 3.2.1.26, 3.2.1.48 | lls:lilo_0634 or lhv:lhe_0248 or vpn:A21D_02585 or jar:G7057_04095 or kpj:N559_3834 or osi:DLJ48_04320 | -
maltose glucohydrolase | Maltose + H2O <=> 2 ALPHA-D-GLUCOSE | cytosol | 3.2.1.20 | lls:lilo_0634 or lhv:lhe_0248 or vpn:A21D_02585 | -
Alpha,Alpha-Trehalose:Orthophosphate Beta-D-Glucosyltransferase | beta-D-Glucose 1-phosphate + ALPHA-D-GLUCOSE => Phosphate + TRHL | cytosol | 2.4.1.64 | lhi:JP39_02125 or lzy:LZ3411_2474 | -
rxn11965 | TRHL + Protein N-pros-phosphohistidine <=> Trehalose 6-phosphate + Protein histidine | cytosol | 2.7.1.69 | pio:PI20285_00125 or vim:GWK91_10035 or lpap:LBPC_0484 | -
Alpha,Alpha-Trehalose-6-Phosphate Phosphoglucohydrolase | H2O + Trehalose 6-phosphate <=> ALPHA-D-GLUCOSE + 6-O-phosphonato-alpha-D-glucopyranose | cytosol | 3.2.1.122 | rbp:B6259_01425 | -
Isomaltose 6-alpha-D-glucanohydrolase | Brachiose + H2O <=> beta-D-Glucose + ALPHA-D-GLUCOSE | cytosol | 3.2.1.10 | cbe:Cbei_0735 | -
Cellobiose Glucohydrolase | CELB + H2O <=> 2 beta-D-Glucose | cytosol | 3.2.1.21 | now:GBF35_11770 | -
Maltose:phosphate 1-beta-D-glucosyltransferase | beta-D-Glucose 1-phosphate + ALPHA-D-GLUCOSE => Phosphate + Maltose | cytosol | 2.4.1.8 | lrh:LGG_00945 | -
Protein-N(pai)-phosphohistidine:sugar N(pai)-phosphotransferase | Maltose + Protein N-pros-phosphohistidine <=> maltose-6-phosphate + Protein histidine | cytosol | 2.7.1.69 | pio:PI20285_00125 or lpap:LBPC_0484 | -
R06212 | Sucrose + Protein N-pros-phosphohistidine <=> 6-Phosphosucrose + Protein histidine | cytosol | 2.7.1.69 | lft:FG051_03045 or lhi:JP39_00250 | -
Beta-Fructofuranosidase | H2O + 6-Phosphosucrose <=> D-glucose-6-phosphate + D-Fructose | cytosol | 3.2.1.26 | jar:G7057_04095 or kpj:N559_3834 or osi:DLJ48_04320 | -
Sucrose:Phosphate Alpha-D-Glucosyltransferase | Phosphate + Sucrose <=> D-Fructose + Glucose-1-phosphate | cytosol | 2.4.1.7 | lje:BUE77_06875 | -
1,4-alpha-D-Glucan:orthophosphate alpha-D-glucosyltransferase | Amylose + Glucose-1-phosphate <=> Phosphate + Starch | cytosol | 2.4.1.1 | lrh:LGG_02023 or theu:HPC62_18380 or let:O77CONTIG1_04657 | -
Adenosine Diphosphate Glucose Pyrophosphorylase | ATP + Glucose-1-phosphate => ADPglucose + PPi | cytosol | 2.7.7.27 | lca:LSEI_2039 or lcz:LCAZH_1977 | -
Hexokinase | ATP + FRUCTOSE <=> ADP + H+ + 6-O-phosphonato-beta-D-fructofuranose | cytosol | 2.7.1.1, 2.7.1.4 | bths:CNY62_00330 or esg:EsVE80_02940 | -
D-Glucoside glucohydrolase | D-Glucoside + H2O <=> ROH + D-Glucose | cytosol | 3.2.1.21 | now:GBF35_11770 | -